TCAcyclevariationIV in an organism or community that the file does not name
Subsystem of PlantCoreMetabolism v1.3.0 (cropsinsilico/tissue-specific-FBA-models), a genome-scale metabolic model of an organism or community that the file does not name. It holds 3 reactions.

reaction | equation | compartment | EC | gene rule | PMID
ISOCITDEH-RXN:Isocitrate dehydrogenase (NADP+) | NADP + THREO-DS-ISO-CITRATE ⇌ CARBON-DIOXIDE + NADPH + 2-KETOGLUTARATE | mitochondrion | 1.1.1.42 | - | -
ISOCITDEH-RXN:Isocitrate dehydrogenase (NADP+) | THREO-DS-ISO-CITRATE + NADP ⇌ CARBON-DIOXIDE + NADPH + 2-KETOGLUTARATE | peroxisome | 1.1.1.42 | - | -
ISOCITDEH-RXN:Isocitrate dehydrogenase (NADP+) | NADP + THREO-DS-ISO-CITRATE ⇌ CARBON-DIOXIDE + 2-KETOGLUTARATE + NADPH | cytoplasm | 1.1.1.42 | - | -